Cardiolipin Biosynthesis CL(10:0/i-14:0/17:0/i-18:0) (SMP0181094, PW182786)

Organism: Homo sapiens
Category: Metabolic

Summary:
Cardiolipin (CL) is an important component of the inner mitochondrial membrane where it constitutes about 20% of the total lipid composition. It is essential for the optimal function of numerous enzymes that are involved in mitochondrial energy metabolism (Wikipedia). Cardiolipin biosynthesis occurs mainly in the mitochondria, but there also exists an alternative synthesis route for CDP-diacylglycerol that takes place in the endoplasmic reticulum. This second route may supplement this pathway. All membrane-localized enzymes are coloured dark green in the image. First, dihydroxyacetone phosphate (or glycerone phosphate) from glycolysis is used by the cytosolic enzyme glycerol-3-phosphate dehydrogenase [NAD(+)] to synthesize sn-glycerol 3-phosphate. Second, the mitochondrial outer membrane enzyme glycerol-3-phosphate acyltransferase esterifies an acyl-group to the sn-1 position of sn-glycerol 3-phosphate to form 1-acyl-sn-glycerol 3-phosphate (lysophosphatidic acid or LPA). Third, the enzyme 1-acyl-sn-glycerol-3-phosphate acyltransferase converts LPA into phosphatidic acid (PA or 1,2-diacyl-sn-glycerol 3-phosphate) by esterifying an acyl-group to the sn-2 position of the glycerol backbone. PA is then transferred to the inner mitochondrial membrane to continue cardiolipin synthesis. Fourth, magnesium-dependent phosphatidate cytidylyltransferase catalyzes the conversion of PA into CDP-diacylglycerol. Fifth, CDP-diacylglycerol--glycerol-3-phosphate 3-phosphatidyltransferase synthesizes phosphatidylglycerophosphate (PGP). Sixth, phosphatidylglycerophosphatase and protein-tyrosine phosphatase dephosphorylates PGP to form phosphatidylglycerol (PG). Last, cardiolipin synthase catalyzes the synthesis of cardiolipin by transferring a phosphatidyl group from a second CDP-diacylglycerol to PG. It requires a divalent metal cation cofactor.

References:
PMID 16678169, PMID 21173190, PMID 22409430, PMID 18238778, PMID 16460752, PMID 24549054, PMID 7772607, PMID 14702039, PMID 17974005